A KEGG organism pathway
Organism: Clostridioides difficile R20291 (Prokaryotes > Bacteria > Clostridia > Clostridioides)
Genes are placed on KEGG's reference pathway by orthology. The organism may not use every step.

Reactions:
Methylphosphonate => alpha-D-Ribose 1-methylphosphonate 5-triphosphate. ATP + Methylphosphonate <=> alpha-D-Ribose 1-methylphosphonate 5-triphosphate + Adenine (R10185, EC 2.7.8.37). Catalysed by alpha-D-ribose 1-methylphosphonate 5-triphosphate synthase subunit PhnL: phnL (CDR20291_3368); alpha-D-ribose 1-methylphosphonate 5-triphosphate synthase subunit PhnI: phnI (CDR20291_3371); alpha-D-ribose 1-methylphosphonate 5-triphosphate synthase subunit PhnH: phnH (CDR20291_3372); alpha-D-ribose 1-methylphosphonate 5-triphosphate synthase subunit PhnG: phnG (CDR20291_3373).
alpha-D-Ribose 1-methylphosphonate 5-triphosphate => alpha-D-Ribose 1-methylphosphonate 5-phosphate. alpha-D-Ribose 1-methylphosphonate 5-triphosphate + H2O <=> alpha-D-Ribose 1-methylphosphonate 5-phosphate + Diphosphate (R10186, EC 3.6.1.63). Catalysed by alpha-D-ribose 1-methylphosphonate 5-triphosphate diphosphatase: phnM (CDR20291_3367).
alpha-D-Ribose 1-methylphosphonate 5-phosphate => Methane + alpha-D-Ribose 1,2-cyclic phosphate 5-phosphate. alpha-D-Ribose 1-methylphosphonate 5-phosphate + S-Adenosyl-L-methionine + Reduced acceptor <=> alpha-D-Ribose 1,2-cyclic phosphate 5-phosphate + Methane + L-Methionine + 5'-Deoxyadenosine + Acceptor (R10204, EC 4.7.1.1). Catalysed by alpha-D-ribose 1-methylphosphonate 5-phosphate C-P lyase: phnJ (CDR20291_3370).
alpha-D-Ribose 1,2-cyclic phosphate 5-phosphate => D-Ribose 1,5-bisphosphate. alpha-D-Ribose 1,2-cyclic phosphate 5-phosphate + H2O <=> D-Ribose 1,5-bisphosphate (R10205, EC 3.1.4.55). Catalysed by phosphoribosyl 1,2-cyclic phosphate phosphodiesterase: CDR20291_0618.
alpha-D-Ribose 1,2-cyclic phosphate 5-phosphate => D-Ribose 2,5-bisphosphate. alpha-D-Ribose 1,2-cyclic phosphate 5-phosphate + H2O <=> D-Ribose 2,5-bisphosphate (R10972, EC 3.1.4.57). Catalysed by phosphoribosyl 1,2-cyclic phosphate 1,2-diphosphodiesterase: CDR20291_3366.
D-Ribose 2,5-bisphosphate => D-Ribose 5-phosphate. D-Ribose 2,5-bisphosphate + H2O <=> D-Ribose 5-phosphate + Orthophosphate (R10973, EC 3.1.4.57). Catalysed by phosphoribosyl 1,2-cyclic phosphate 1,2-diphosphodiesterase: CDR20291_3366.
2-Aminoethylphosphonate => Phosphonoacetaldehyde. 2-Aminoethylphosphonate + Pyruvate <=> Phosphonoacetaldehyde + L-Alanine (R04152, EC 2.6.1.37). Catalysed by 2-aminoethylphosphonate-pyruvate transaminase: CDR20291_2740, CDR20291_0668.

This pathway is Phosphonate and phosphinate metabolism - Clostridioides difficile R20291.
KEGG pathway cdl00440
Class: Metabolism > Metabolism of other amino acids
